Heme synthesis in Escherichia coli KTE136
Subsystem of AGORA2 Escherichia coli KTE136, a genome-scale metabolic model of Escherichia coli KTE136, version 2.01. It holds 9 reactions and 10 genes.

1. Ferrochelatase, Cytosol (FCLTc)
   Fe2+ + Protoporphyrin => 2 H+ + Protoheme  (cytosol)
   Genes: A1YO_RS17360

2. Heme O synthase (HEMEOS), EC 2.5.1.-
   Farnesyl diphosphate + H2O + Protoheme => Heme O + Diphosphate  (cytosol)
   Genes: A1YO_RS17590

3. glutamate-1-semialdehyde aminotransferase (G1SAT), EC 5.4.3.8
   L-Glutamate 1-semialdehyde <=> 5-Amino-4-oxopentanoate  (cytosol)
   Genes: A1YO_RS18735

4. Porphobilinogen Synthase (PPBNGS), EC 4.2.1.24
   2 5-Amino-4-oxopentanoate => 2 H2O + H+ + Porphobilinogen  (cytosol)
   Genes: A1YO_RS17875

5. Hydroxymethylbilane Synthase (HMBS), EC 2.5.1.61, 4.3.1.8
   H2O + 4 Porphobilinogen => Hydroxymethylbilane + 4 Ammonium  (cytosol)
   Genes: A1YO_RS01275

6. Uroporphyrinogen-Iii Synthase (UPP3S), EC 4.2.1.75
   Hydroxymethylbilane => H2O + Uroporphyrinogen III  (cytosol)
   Genes: A1YO_RS01280 or (A1YO_RS18030 or WP_001275861.1)

7. Uroporphyrinogen Decarboxylase (Uroporphyrinogen Iii) (UPPDC1), EC 4.1.1.37
   4 H+ + Uroporphyrinogen III => 4 CO2 + Coproporphyrinogen III  (cytosol)
   Genes: A1YO_RS00075

8. Coproporphyrinogen Oxidase (O2 Required) (CPPPGO), EC 1.3.3.3
   Coproporphyrinogen III + 2 H+ + O2 => 2 CO2 + 2 H2O + Protoporphyrinogen IX  (cytosol)
   Genes: A1YO_RS08195

9. uroporphyrinogen decarboxylase (uroporphyrinogen I) (UPPDC2b), EC 4.1.1.37
   UroporphyrinogenI + 4 H+ => 4 CO2 + Coproporphyrinogen I  (cytosol)
   Genes: A1YO_RS00075